One subsystem of YL58 (AGStecher/OMM12-Resource), a genome-scale metabolic model of Blautia producta: 43 reactions and 6 genes.

reaction | equation | compartment | EC | gene rule | PMID
2,5-dioxopentanoate:NADP+ 5-oxidoreductase | H2O + NADP + 2,5-Dioxopentanoate <=> 2 H+ + 2-Oxoglutarate + NADPH | cytosol | 1.2.1.3, 1.1.1.70 | QQQ93628_1 or QQQ94016_1 | -
Acetaldehyde:NAD+ oxidoreductase | H2O + NAD + Acetaldehyde => 2 H+ + NADH + Acetate | cytosol | 1.2.1.3, 1.1.1.70 | QQQ93628_1 or QQQ94016_1 | -
3-aminopropanal:NAD+ oxidoreductase | 2 H+ + NADH + beta-Alanine <=> H2O + NAD + 3-Aminopropanal | cytosol | 1.2.1.3, 1.1.1.70 | QQQ93628_1 or QQQ94016_1 | -
D-Glyceraldehyde:NAD+ oxidoreductase | H2O + NAD + D-Glyceraldehyde => 2 H+ + NADH + Glycerate | cytosol | 1.2.1.3, 1.1.1.70 | QQQ93628_1 | -
4-Aminobutyraldehyde:NAD+ oxidoreductase | H2O + NADP + 4-Aminobutanal => 2 H+ + NADPH + GABA | cytosol | 1.2.1.3, 1.1.1.70 | QQQ93628_1 | -
Tryptamine:oxygen oxidoreductase(deaminating)(flavin-containing) | H2O + O2 + Tryptamine => H2O2 + NH3 + Indoleacetaldehyde | cytosol | 1.4.3.4, 1.4.3.9 | QQQ92255_1 | -
Indole-3-acetaldehyde:NAD+ oxidoreductase | H2O + NAD + Indoleacetaldehyde <=> 2 H+ + NADH + Indoleacetate | cytosol | 1.2.1.3, 1.1.1.70 | QQQ93628_1 | -
indole-3-ethanol:NADP+ oxidoreductase | NADP + Tryptophol <=> H+ + NADPH + Indoleacetaldehyde | cytosol | 1.1.1.2 | QQQ92433_1 or QQQ93772_1 or QQQ94004_1 | -
Tyramine:oxygen oxidoreductase(deaminating)(flavin-containing) | H2O + O2 + Tyramine => H2O2 + NH3 + 4-Hydroxyphenylacetaldehyde | cytosol | 1.4.3.4, 1.4.3.9 | QQQ92255_1 | -
Aminoacetone:oxygen oxidoreductase(deaminating)(flavin-containing) | H2O + O2 + Aminoacetone => H2O2 + NH3 + 2-Oxopropanal | cytosol | 1.4.3.4, 1.4.3.9 | QQQ92255_1 | -
ALDEHYDE DEHYDROGENASE | H2O + NAD + 2-Oxopropanal => 2 H+ + Pyruvate + NADH | cytosol | 1.2.1.3, 1.1.1.70 | QQQ93628_1 | -
4-[(1R)-2-Amino-1-hydroxyethyl]-1,2-benzenediol:oxygen oxidoreductase(deaminating)(flavin-containing) | H2O + O2 + Arterenol => H2O2 + NH3 + 3,4-Dihydroxymandelaldehyde | cytosol | 1.4.3.4, 1.4.3.9 | QQQ92255_1 | -
3,4-Dihydroxymandelaldehyde:NAD+ oxidoreductase | H2O + NAD + 3,4-Dihydroxymandelaldehyde <=> 2 H+ + NADH + Dihydroxymandelic acid | cytosol | 1.2.1.3, 1.1.1.70 | QQQ93628_1 or QQQ94016_1 | -
4-aminobutanal:NAD+ 1-oxidoreductase | H2O + NAD + 4-Aminobutanal => 2 H+ + NADH + GABA | cytosol | 1.2.1.3, 1.1.1.70 | QQQ93628_1 or QQQ94016_1 | -
Phenethylamine:oxygen oxidoreductase (deaminating) | H2O + O2 + Phenethylamine => H2O2 + NH3 + alpha-Tolualdehyde | cytosol | 1.4.3.4, 1.4.3.9 | QQQ92255_1 | -
5-Hydroxytryptamine:oxygen oxidoreductase(deaminating)(flavin-containing) | H2O + O2 + Serotonin => H2O2 + NH3 + 5-Hydroxyindoleacetaldehyde | cytosol | 1.4.3.4, 1.4.3.9 | QQQ92255_1 | -
5-Hydroxyindoleacetaldehyde:NAD+ oxidoreductase | H2O + NAD + 5-Hydroxyindoleacetaldehyde <=> 2 H+ + NADH + 5-Hydroxyindoleacetate | cytosol | 1.2.1.3, 1.1.1.70 | QQQ93628_1 | -
4-[(1R)-1-Hydroxy-2-(methylamino)ethyl]-1,2-benzenediol:oxygen oxidoreductase(deaminating)(flavin-containing) | H2O + O2 + L-Adrenaline => H2O2 + Methanamine + 3,4-Dihydroxymandelaldehyde | cytosol | 1.4.3.4, 1.4.3.9 | QQQ92255_1 | -
2-Propyn-1-al:NAD+ oxidoreductase | H2O + NAD + 2-Propyn-1-al <=> 2 H+ + NADH + Propynoate | cytosol | 1.2.1.3, 1.1.1.70 | QQQ93628_1 | -
D-Glucuronolactone:NAD+ oxidoreductase | 2 H2O + NAD + Glucurone => 3 H+ + NADH + D-Glucarate | cytosol | 1.2.1.3, 1.1.1.70 | QQQ93628_1 | -
4-Trimethylammoniobutanal:NAD+ 1-oxidoreductase | H2O + NAD + 4-Trimethylammoniobutanal <=> 2 H+ + NADH + gamma-butyrobetaine | cytosol | 1.2.1.3, 1.1.1.70 | QQQ93628_1 or QQQ94016_1 | -
(S)-Methylmalonate semialdehyde:NAD+ oxidoreductase | H2O + NAD + 3-Oxo-2-methylpropanoate <=> 2 H+ + NADH + Methylmalonate | cytosol | 1.2.1.3, 1.1.1.70 | QQQ93628_1 | -
N-Acetylputrescine:oxygen oxidoreductase(deaminating)(flavin-containing) | H2O + O2 + N-Acetylputrescine => H2O2 + NH3 + N4-Acetylaminobutanal | cytosol | 1.4.3.4, 1.4.3.9 | QQQ92255_1 | -
N4-Acetylaminobutanal:NAD+ oxidoreductase | H2O + NAD + N4-Acetylaminobutanal <=> 2 H+ + NADH + 4-Acetamidobutanoate | cytosol | 1.2.1.3, 1.1.1.70 | QQQ93628_1 | -
Imidazole acetaldehyde:NAD+ oxidoreductase | H2O + NAD + Imidazole acetaldehyde <=> 2 H+ + NADH + 4-Imidazoleacetate | cytosol | 1.2.1.3, 1.1.1.70 | QQQ93628_1 | -
4-(2-Aminoethyl)-1,2-benzenediol:oxygen oxidoreductase(deaminating)(flavin-containing) | H2O + O2 + Dopamine => H2O2 + NH3 + Protocatechuatealdehyde | cytosol | 1.4.3.4, 1.4.3.9 | QQQ92255_1 | -
3,4-Dihydroxyphenylacetaldehyde:NAD+ oxidoreductase | H2O + NAD + Protocatechuatealdehyde <=> 2 H+ + NADH + Homoprotocatechuate | cytosol | 1.2.1.3, 1.1.1.70 | QQQ93628_1 | -
3alpha,7alpha-Dihydroxy-5beta-cholestan-26-al:NAD+ oxidoreductase | H2O + NAD + 3alpha,7alpha-Dihydroxy-5beta-cholestan-26-al <=> 2 H+ + NADH + 3alpha,7alpha-Dihydroxy-5beta-cholestanate | cytosol | 1.2.1.3, 1.1.1.70 | QQQ93628_1 | -
N-Methylhistamine:oxygen oxidoreductase (deaminating) (copper-containing) | H2O + O2 + 3-Methylhistamine => H2O2 + NH3 + Methylimidazoleacetaldehyde | cytosol | 1.4.3.4, 1.4.3.9 | QQQ92255_1 | -
3-Methoxytyramine:oxygen oxidoreductase (deaminating) (copper-containing) | H2O + O2 + 3-Methoxytyramine => H2O2 + NH3 + 3-Methoxy-4-hydroxyphenylacetaldehyde | cytosol | 1.4.3.4, 1.4.3.9 | QQQ92255_1 | -
L-Normetanephrine:oxygen oxidoreductase (deaminating) (copper-containing) | H2O + O2 + L-Normetanephrine => H2O2 + NH3 + 3-Methoxy-4-hydroxyphenylglycolaldehyde | cytosol | 1.4.3.4, 1.4.3.9 | QQQ92255_1 | -
3-Methoxy-4-hydroxyphenylglycolaldehyde:NAD+ oxidoreductase | H2O + NAD + 3-Methoxy-4-hydroxyphenylglycolaldehyde <=> 2 H+ + NADH + Vanillylmandelic acid | cytosol | 1.2.1.3, 1.1.1.70 | QQQ93628_1 or QQQ94016_1 | -
L-Metanephrine:oxygen oxidoreductase (deaminating) (flavin-containing) | H2O + O2 + L-Metanephrine => H2O2 + Methanamine + 3-Methoxy-4-hydroxyphenylglycolaldehyde | cytosol | 1.4.3.4, 1.4.3.9 | QQQ92255_1 | -
3-Hydroxykynurenamine:oxygen oxidoreductase(deaminating)(flavin-containing) | O2 + 3-Hydroxykynurenamine => H2O2 + NH3 + Quinoline-4,8-diol | cytosol | 1.4.3.4, 1.4.3.9 | QQQ92255_1 | -
5-Hydroxykynurenamine:oxygen oxidoreductase(deaminating)(flavin-containing) | O2 + 5-Hydroxykynurenamine => H2O2 + NH3 + Quinoline-4,6-diol | cytosol | 1.4.3.4, 1.4.3.9 | QQQ92255_1 | -
Chloroacetaldehyde:NAD+ oxidoreductase | H2O + NAD + 2-Chloroethanal <=> 2 H+ + NADH + Chloroacetic acid | cytosol | 1.2.1.3, 1.1.1.70 | QQQ93628_1 | -
Aldehyde:NAD+ oxidoreductase | H2O + NAD + Perillaldehyde <=> 2 H+ + NADH + Perillic acid | cytosol | 1.2.1.3, 1.1.1.70 | QQQ93628_1 | -
1-octanal dehydrogenase (NAD+) | H2O + NAD + octanal <=> 2 H+ + NADH + octanoate | cytosol | 1.2.1.3, 1.1.1.70 | QQQ93628_1 | -
fatty aldehyde dehydrogenase | H2O + NAD + 1-Octanal <=> 2 H+ + NADH + octanoate | cytosol | 1.2.1.3, 1.1.1.70 | QQQ93628_1 | -
didemethylcitalopram:oxygen oxidoreductase(deaminating)(flavin-containing) | H2O + O2 + Didemethylcitalopram => H2O2 + NH3 + Citalopram aldehyde | cytosol | 1.4.3.4, 1.4.3.9 | QQQ92255_1 | -
Citalopram:oxygen oxidoreductase(deaminating)(flavin-containing) | H2O + O2 + Citalopram => H2O2 + (CH3)2NH + Citalopram aldehyde | cytosol | 1.4.3.4, 1.4.3.9 | QQQ92255_1 | -
Demethylcitalopram:oxygen oxidoreductase(deaminating)(flavin-containing) | H2O + O2 + Demethylcitalopram => H2O2 + Methanamine + Citalopram aldehyde | cytosol | 1.4.3.4, 1.4.3.9 | QQQ92255_1 | -
3-Butyn-1-al:NAD+ oxidoreductase | H2O + NAD + 3-Butyn-1-al <=> 2 H+ + NADH + 3-Butynoate | cytosol | 1.2.1.3, 1.1.1.70 | QQQ93628_1 | -

Genes: QQQ93628_1, QQQ94016_1, QQQ92255_1, QQQ92433_1, QQQ93772_1, QQQ94004_1

Subsystem: L-tryptophan degradation X (mammalian, via tryptamine)